# Cardiolipin Biosynthesis CL(18:0/20:5(5Z,8Z,11Z,14Z,17Z)/22:5(4Z,7Z,10Z,13Z,16Z)/18:2(9Z,12Z)) (SMP0213278)

Organism: Homo sapiens
Category: Metabolite Pathway / Metabolic

## Summary
Cardiolipin (CL) is an important component of the inner mitochondrial membrane where it constitutes about 20% of the total lipid composition. It is essential for the optimal function of numerous enzymes that are involved in mitochondrial energy metabolism (Wikipedia). Cardiolipin biosynthesis occurs mainly in the mitochondria, but there also exists an alternative synthesis route for CDP-diacylglycerol that takes place in the endoplasmic reticulum. This second route may supplement this pathway. All membrane-localized enzymes are coloured dark green in the image. First, dihydroxyacetone phosphate (or glycerone phosphate) from glycolysis is used by the cytosolic enzyme glycerol-3-phosphate dehydrogenase [NAD(+)] to synthesize sn-glycerol 3-phosphate. Second, the mitochondrial outer membrane enzyme glycerol-3-phosphate acyltransferase esterifies an acyl-group to the sn-1 position of sn-glycerol 3-phosphate to form 1-acyl-sn-glycerol 3-phosphate (lysophosphatidic acid or LPA). Third, the enzyme 1-acyl-sn-glycerol-3-phosphate acyltransferase converts LPA into phosphatidic acid (PA or 1,2-diacyl-sn-glycerol 3-phosphate) by esterifying an acyl-group to the sn-2 position of the glycerol backbone. PA is then transferred to the inner mitochondrial membrane to continue cardiolipin synthesis. Fourth, magnesium-dependent phosphatidate cytidylyltransferase catalyzes the conversion of PA into CDP-diacylglycerol. Fifth, CDP-diacylglycerol--glycerol-3-phosphate 3-phosphatidyltransferase synthesizes phosphatidylglycerophosphate (PGP). Sixth, phosphatidylglycerophosphatase and protein-tyrosine phosphatase dephosphorylates PGP to form phosphatidylglycerol (PG). Last, cardiolipin synthase catalyzes the synthesis of cardiolipin by transferring a phosphatidyl group from a second CDP-diacylglycerol to PG. It requires a divalent metal cation cofactor.

## Reactions among these elements
1. Dihydroxyacetone phosphate + NADH => Glycerol 3-phosphate + NAD; enzyme: Glycerol-3-phosphate dehydrogenase [NAD(+)], cytoplasmic (GPD1)
2. CDP-DG(18:0/20:5(5Z,8Z,11Z,14Z,17Z)) + Glycerol 3-phosphate => PGP(18:0/20:5(5Z,8Z,11Z,14Z,17Z)) + Cytidine monophosphate; enzyme: CDP-diacylglycerol--glycerol-3-phosphate 3-phosphatidyltransferase, mitochondrial
3. LysoPA(18:0/0:0) + Eicosapentaenoyl-CoA => Coenzyme A + PA(18:0/20:5(5Z,8Z,11Z,14Z,17Z)); enzyme: 1-Acyl-sn-glycerol-3-phosphate acyltransferase epsilon

## Proteins
Glycerol-3-phosphate dehydrogenase [NAD(+)], cytoplasmic (GPD1, P21695); 1-Acyl-sn-glycerol-3-phosphate acyltransferase epsilon (AGPAT5, Q9NUQ2); Phosphatidate cytidylyltransferase 2 (CDS2, O95674); CDP-diacylglycerol--glycerol-3-phosphate 3-phosphatidyltransferase, mitochondrial (PGS1, Q32NB8); Phosphatidylglycerophosphatase and protein-tyrosine phosphatase 1 (PTPMT1, Q8WUK0); Cardiolipin synthase (CRLS1, Q9UJA2); Glycerol-3-phosphate acyltransferase

## Genes in the diagram
GPAM

## Metabolites
CDP-DG(18:0/20:5(5Z,8Z,11Z,14Z,17Z)); CDP-DG(22:5(4Z,7Z,10Z,13Z,16Z)/18:2(9Z,12Z)); Coenzyme A; Cytidine monophosphate; Cytidine triphosphate; Dihydroxyacetone phosphate; Eicosapentaenoyl-CoA; Glycerol 3-phosphate; Heptadecanoyl-CoA; Hydrogen Ion; LysoPA(18:0/0:0); NAD; NADH; PA(18:0/20:5(5Z,8Z,11Z,14Z,17Z)); PG(16:0/16:0); PGP(18:0/20:5(5Z,8Z,11Z,14Z,17Z)); Phosphate; Pyrophosphate; Water

## References
PMID 16678169, PMID 21173190, PMID 22409430, PMID 18238778, PMID 24549054, PMID 7772607, PMID 14702039, PMID 17974005